A KEGG organism pathway
Organism: Ascochyta rabiei (Eukaryotes > Fungi > Ascomycetes > Dothideomycetes)
Derived from the reference map by orthology, which does not show that the pathway is active here.

## Reaction sequence 1
1. Pyruvate => (S)-2-Acetolactate. (S)-2-Acetolactate + CO2 <=> 2 Pyruvate (R00226, EC 2.2.1.6). Catalysed by acetolactate synthase I/II/III large subunit: EKO05_0004946; acetolactate synthase I/III small subunit: EKO05_0007502.
2. (S)-2-Acetolactate <=> 3-Hydroxy-3-methyl-2-oxobutanoic acid (R05071, EC 1.1.1.86). Catalysed by ketol-acid reductoisomerase: EKO05_0006068.
3. 3-Hydroxy-3-methyl-2-oxobutanoic acid => (R)-2,3-Dihydroxy-3-methylbutanoate. (R)-2,3-Dihydroxy-3-methylbutanoate + NADP+ <=> 3-Hydroxy-3-methyl-2-oxobutanoic acid + NADPH + H+ (R04440, EC 1.1.1.86). Catalysed by ketol-acid reductoisomerase: EKO05_0006068.
  Alternative to steps 2-3: (S)-2-Acetolactate => (R)-2,3-Dihydroxy-3-methylbutanoate. (R)-2,3-Dihydroxy-3-methylbutanoate + NADP+ <=> (S)-2-Acetolactate + NADPH + H+ (R04439, EC 1.1.1.86). Catalysed by ketol-acid reductoisomerase: EKO05_0006068.
4. (R)-2,3-Dihydroxy-3-methylbutanoate => 3-Methyl-2-oxobutanoic acid. (R)-2,3-Dihydroxy-3-methylbutanoate <=> 3-Methyl-2-oxobutanoic acid + H2O (R04441, EC 4.2.1.9). Catalysed by dihydroxy-acid dehydratase: EKO05_0002632, EKO05_0011519.
5. 3-Methyl-2-oxobutanoic acid <=> L-Valine. L-Valine + 2-Oxoglutarate <=> 3-Methyl-2-oxobutanoic acid + L-Glutamate (R01214, EC 2.6.1.42). Catalysed by branched-chain amino acid aminotransferase: EKO05_0001478, EKO05_0007348, EKO05_0008407.
6. New starting compound: 2-Oxobutanoate => (S)-2-Aceto-2-hydroxybutanoate. Pyruvate + 2-Oxobutanoate <=> (S)-2-Aceto-2-hydroxybutanoate + CO2 (R08648, EC 2.2.1.6). Catalysed by acetolactate synthase I/II/III large subunit: EKO05_0004946; acetolactate synthase I/III small subunit: EKO05_0007502.
7. (S)-2-Aceto-2-hydroxybutanoate <=> (R)-3-Hydroxy-3-methyl-2-oxopentanoate (R05069, EC 1.1.1.86). Catalysed by ketol-acid reductoisomerase: EKO05_0006068.
8. (R)-3-Hydroxy-3-methyl-2-oxopentanoate => (R)-2,3-Dihydroxy-3-methylpentanoate. (R)-2,3-Dihydroxy-3-methylpentanoate + NADP+ <=> (R)-3-Hydroxy-3-methyl-2-oxopentanoate + NADPH + H+ (R05068, EC 1.1.1.86). Catalysed by ketol-acid reductoisomerase: EKO05_0006068.
9. (R)-2,3-Dihydroxy-3-methylpentanoate => (S)-3-Methyl-2-oxopentanoic acid. (R)-2,3-Dihydroxy-3-methylpentanoate <=> (S)-3-Methyl-2-oxopentanoic acid + H2O (R05070, EC 4.2.1.9). Catalysed by dihydroxy-acid dehydratase: EKO05_0002632, EKO05_0011519.
10. (S)-3-Methyl-2-oxopentanoic acid <=> L-Isoleucine. L-Isoleucine + 2-Oxoglutarate <=> (S)-3-Methyl-2-oxopentanoic acid + L-Glutamate (R02199, EC 2.6.1.42). Catalysed by branched-chain amino acid aminotransferase: EKO05_0001478, EKO05_0007348, EKO05_0008407.

## Reaction sequence 2
1. Oxaloacetate + Acetyl-CoA => Citrate. Citrate + CoA <=> Acetyl-CoA + H2O + Oxaloacetate (R00351, EC 2.3.3.1, 2.3.3.5). Catalysed by citrate synthase: EKO05_0006347, EKO05_0008890.
2. Citrate => Isocitrate. Citrate <=> cis-Aconitate + H2O (R01325, EC 4.2.1.3). Catalysed by aconitate hydratase: EKO05_0009543. Then: Isocitrate <=> cis-Aconitate + H2O (R01900, EC 4.2.1.3). Catalysed by aconitate hydratase: EKO05_0009543. Alternatively: Citrate <=> Isocitrate (R01324, EC 4.2.1.3). Catalysed by aconitate hydratase: EKO05_0009543.
3. Isocitrate => 2-Oxoglutarate. Isocitrate + NADP+ <=> Oxalosuccinate + NADPH + H+ (R01899, EC 1.1.1.42). Catalysed by isocitrate dehydrogenase: EKO05_0010299. Then: Oxalosuccinate <=> 2-Oxoglutarate + CO2 (R00268, EC 1.1.1.42). Catalysed by isocitrate dehydrogenase: EKO05_0010299. Alternatively: Isocitrate + NADP+ <=> 2-Oxoglutarate + CO2 + NADPH + H+ (R00267, EC 1.1.1.42). Catalysed by isocitrate dehydrogenase: EKO05_0010299. Alternatively: Isocitrate + NAD+ <=> 2-Oxoglutarate + CO2 + NADH + H+ (R00709, EC 1.1.1.41). Catalysed by isocitrate dehydrogenase (NAD+): EKO05_0000815, EKO05_0008451.

## Reaction sequence 3
1. L-Glutamate => N-Acetyl-L-glutamate. Acetyl-CoA + L-Glutamate <=> CoA + N-Acetyl-L-glutamate (R00259, EC 2.3.1.1). Catalysed by amino-acid N-acetyltransferase: EKO05_0011082; glutamate N-acetyltransferase / amino-acid N-acetyltransferase: EKO05_0002928.
2. N-Acetyl-L-glutamate => N-Acetyl-L-glutamate 5-phosphate. ATP + N-Acetyl-L-glutamate <=> ADP + N-Acetyl-L-glutamate 5-phosphate (R02649, EC 2.7.2.8). Catalysed by N-acetyl-gamma-glutamyl-phosphate reductase / acetylglutamate kinase: EKO05_0006556.
3. N-Acetyl-L-glutamate 5-phosphate => N-Acetyl-L-glutamate 5-semialdehyde. N-Acetyl-L-glutamate 5-semialdehyde + Orthophosphate + NADP+ <=> N-Acetyl-L-glutamate 5-phosphate + NADPH + H+ (R03443, EC 1.2.1.38). Catalysed by N-acetyl-gamma-glutamyl-phosphate reductase / acetylglutamate kinase: EKO05_0006556.
4. N-Acetyl-L-glutamate 5-semialdehyde => N-Acetylornithine. N-Acetylornithine + 2-Oxoglutarate <=> N-Acetyl-L-glutamate 5-semialdehyde + L-Glutamate (R02283, EC 2.6.1.11). Catalysed by acetylornithine aminotransferase: EKO05_0006538.
5. N-Acetylornithine => L-Ornithine. N-Acetylornithine + H2O <=> Acetate + L-Ornithine (R00669, EC 3.5.1.16). Catalysed by acetylornithine deacetylase: EKO05_0005064, EKO05_0008281. Alternatively: N-Acetylornithine + L-Glutamate <=> L-Ornithine + N-Acetyl-L-glutamate (R02282, EC 2.3.1.35). Catalysed by glutamate N-acetyltransferase / amino-acid N-acetyltransferase: EKO05_0002928.

## Reaction sequence 4
1. 2-Oxoglutarate + Acetyl-CoA => (R)-2-Hydroxybutane-1,2,4-tricarboxylate. Acetyl-CoA + H2O + 2-Oxoglutarate <=> (R)-2-Hydroxybutane-1,2,4-tricarboxylate + CoA (R00271, EC 2.3.3.14). Catalysed by homocitrate synthase: EKO05_0009236.
2. (R)-2-Hydroxybutane-1,2,4-tricarboxylate => (Z)-But-1-ene-1,2,4-tricarboxylate. (R)-2-Hydroxybutane-1,2,4-tricarboxylate <=> (Z)-But-1-ene-1,2,4-tricarboxylate + H2O (R03444, EC 4.2.1.-). Catalysed by homoaconitase: EKO05_0007500.
3. (Z)-But-1-ene-1,2,4-tricarboxylate => Homoisocitrate. Homoisocitrate <=> (Z)-But-1-ene-1,2,4-tricarboxylate + H2O (R04371, EC 4.2.1.36). Catalysed by homoaconitate hydratase: EKO05_0008657.
4. Homoisocitrate => 2-Oxoadipate. Homoisocitrate + NAD+ <=> 2-Oxoadipate + CO2 + NADH + H+ (R01934, EC 1.1.1.87). Catalysed by homoisocitrate dehydrogenase: EKO05_0003961.

## Reaction sequence 5
1. 3-Methyl-2-oxobutanoic acid + Acetyl-CoA => alpha-Isopropylmalate. alpha-Isopropylmalate + CoA <=> Acetyl-CoA + 3-Methyl-2-oxobutanoic acid + H2O (R01213, EC 2.3.3.13). Catalysed by 2-isopropylmalate synthase: EKO05_0006759.
2. alpha-Isopropylmalate => (2R,3S)-3-Isopropylmalate. alpha-Isopropylmalate <=> 2-Isopropylmaleate + H2O (R03968, EC 4.2.1.33). Catalysed by 3-isopropylmalate dehydratase: EKO05_0011035. Then: (2R,3S)-3-Isopropylmalate <=> 2-Isopropylmaleate + H2O (R04001, EC 4.2.1.33). Catalysed by 3-isopropylmalate dehydratase: EKO05_0011035.
3. (2R,3S)-3-Isopropylmalate => 4-Methyl-2-oxopentanoate. (2R,3S)-3-Isopropylmalate + NAD+ <=> (2S)-2-Isopropyl-3-oxosuccinate + NADH + H+ (R04426, EC 1.1.1.85). Catalysed by 3-isopropylmalate dehydrogenase: EKO05_0006776. Then: 4-Methyl-2-oxopentanoate + CO2 <=> (2S)-2-Isopropyl-3-oxosuccinate (R01652). Non-enzymatic.

## Further reactions
  D-erythro-3-Methylmalate => 2-Oxobutanoate. 2-Oxobutanoate + CO2 + NADH + H+ <=> D-erythro-3-Methylmalate + NAD+ (R00994, EC 1.1.1.85). Catalysed by 3-isopropylmalate dehydrogenase: EKO05_0006776.
  L-Aspartate => 4-Phospho-L-aspartate. ATP + L-Aspartate <=> ADP + 4-Phospho-L-aspartate (R00480, EC 2.7.2.4). Catalysed by aspartate kinase: EKO05_0002859.
  4-Phospho-L-aspartate => L-Aspartate 4-semialdehyde. L-Aspartate 4-semialdehyde + Orthophosphate + NADP+ <=> 4-Phospho-L-aspartate + NADPH + H+ (R02291, EC 1.2.1.11). Catalysed by aspartate-semialdehyde dehydrogenase: EKO05_0004319.
  2-Oxoglutarate <=> L-Glutamate. L-Alanine + 2-Oxoglutarate <=> Pyruvate + L-Glutamate (R00258, EC 2.6.1.2). Catalysed by alanine transaminase: EKO05_0010538.
  Links 2-Oxoglutarate + L-Phenylalanine and L-Glutamate + Phenylpyruvate. L-Phenylalanine + 2-Oxoglutarate <=> Phenylpyruvate + L-Glutamate (R00694, EC 2.6.1.1, 2.6.1.5, 2.6.1.57). Catalysed by aromatic amino acid aminotransferase I / 2-aminoadipate transaminase: EKO05_0002155; aspartate aminotransferase, cytoplasmic: EKO05_0011091; aspartate aminotransferase, mitochondrial: EKO05_0006467.
  Links 2-Oxoglutarate + L-Tyrosine and L-Glutamate + 3-(4-Hydroxyphenyl)pyruvate. L-Tyrosine + 2-Oxoglutarate <=> 3-(4-Hydroxyphenyl)pyruvate + L-Glutamate (R00734, EC 2.6.1.1, 2.6.1.5, 2.6.1.57). Catalysed by aromatic amino acid aminotransferase I / 2-aminoadipate transaminase: EKO05_0002155; aspartate aminotransferase, cytoplasmic: EKO05_0011091; aspartate aminotransferase, mitochondrial: EKO05_0006467.
  2-Oxoglutarate => Succinyl-CoA. 2-Oxoglutarate + CoA + NAD+ <=> Succinyl-CoA + CO2 + NADH + H+ (R08549, EC 1.2.1.105). Catalysed by 2-oxoglutarate dehydrogenase E1 component: EKO05_0005969; dihydrolipoyl dehydrogenase: EKO05_0000214; 2-oxoglutarate dehydrogenase E2 component (dihydrolipoamide succinyltransferase): EKO05_0009739.
  Homoisocitrate => Oxaloglutarate. Homoisocitrate + NAD+ <=> Oxaloglutarate + NADH + H+ (R04862, EC 1.1.1.87). Catalysed by homoisocitrate dehydrogenase: EKO05_0003961.
  Oxaloglutarate => 2-Oxoadipate. Oxaloglutarate <=> 2-Oxoadipate + CO2 (R01936, EC 1.1.1.87). Catalysed by homoisocitrate dehydrogenase: EKO05_0003961.
  2-Oxoadipate => Glutaryl-CoA. 2-Oxoadipate + CoA + NAD+ <=> Glutaryl-CoA + CO2 + NADH + H+ (R01933, EC 1.2.1.-). Catalysed by dihydrolipoyl dehydrogenase: EKO05_0000214; 2-oxoglutarate dehydrogenase E2 component (dihydrolipoamide succinyltransferase): EKO05_0009739.
  2-Oxoadipate <=> L-2-Aminoadipate. L-2-Aminoadipate + 2-Oxoglutarate <=> 2-Oxoadipate + L-Glutamate (R01939, EC 2.6.1.39). Catalysed by aromatic amino acid aminotransferase I / 2-aminoadipate transaminase: EKO05_0002155.
  Pyruvate => Acetyl-CoA. Pyruvate + CoA + NAD+ <=> Acetyl-CoA + CO2 + NADH + H+ (R00209, EC 1.2.1.104). Catalysed by pyruvate dehydrogenase E1 component subunit alpha: EKO05_0011442; pyruvate dehydrogenase E1 component subunit beta: EKO05_0005086; dihydrolipoyl dehydrogenase: EKO05_0000214; pyruvate dehydrogenase E2 component (dihydrolipoyllysine-residue acetyltransferase): EKO05_0000901.
  3-Methyl-2-oxobutanoic acid => 2-Methylpropanoyl-CoA. 3-Methyl-2-oxobutanoic acid + CoA + NAD+ <=> 2-Methylpropanoyl-CoA + CO2 + NADH + H+ (R01210, EC 1.2.1.25). Catalysed by 2-oxoisovalerate dehydrogenase E1 component subunit alpha: EKO05_0005597; 2-oxoisovalerate dehydrogenase E1 component subunit beta: EKO05_0010604; dihydrolipoyl dehydrogenase: EKO05_0000214; 2-oxoisovalerate dehydrogenase E2 component (dihydrolipoyl transacylase): EKO05_0001688.
  2-Oxobutanoate <=> (S)-2-Aminobutanoate. (S)-2-Aminobutanoate + 2-Oxoglutarate <=> 2-Oxobutanoate + L-Glutamate (R10991, EC 2.6.1.42). Catalysed by branched-chain amino acid aminotransferase: EKO05_0001478, EKO05_0007348, EKO05_0008407.
  (S)-3-Methyl-2-oxopentanoic acid => (S)-2-Methylbutanoyl-CoA. (S)-3-Methyl-2-oxopentanoic acid + CoA + NAD+ <=> (S)-2-Methylbutanoyl-CoA + CO2 + NADH + H+ (R03171, EC 1.2.1.25). Catalysed by 2-oxoisovalerate dehydrogenase E1 component subunit alpha: EKO05_0005597; 2-oxoisovalerate dehydrogenase E1 component subunit beta: EKO05_0010604; dihydrolipoyl dehydrogenase: EKO05_0000214; 2-oxoisovalerate dehydrogenase E2 component (dihydrolipoyl transacylase): EKO05_0001688.
  Oxaloacetate <=> L-Aspartate. L-Aspartate + 2-Oxoglutarate <=> Oxaloacetate + L-Glutamate (R00355, EC 2.6.1.1). Catalysed by aspartate aminotransferase, cytoplasmic: EKO05_0011091; aspartate aminotransferase, mitochondrial: EKO05_0006467.
  alpha-Isopropylmalate => (2R,3S)-3-Isopropylmalate. (2R,3S)-3-Isopropylmalate <=> alpha-Isopropylmalate (R10170, EC 4.2.1.33). Catalysed by 3-isopropylmalate dehydratase: EKO05_0011035.
  (2R,3S)-3-Isopropylmalate => 4-Methyl-2-oxopentanoate. (2R,3S)-3-Isopropylmalate + NAD+ <=> 4-Methyl-2-oxopentanoate + CO2 + NADH + H+ (R10052, EC 1.1.1.85). Catalysed by 3-isopropylmalate dehydrogenase: EKO05_0006776.
  4-Methyl-2-oxopentanoate <=> L-Leucine. L-Leucine + 2-Oxoglutarate <=> 4-Methyl-2-oxopentanoate + L-Glutamate (R01090, EC 2.6.1.42). Catalysed by branched-chain amino acid aminotransferase: EKO05_0001478, EKO05_0007348, EKO05_0008407.
  4-Methyl-2-oxopentanoate => 3-Methylbutanoyl-CoA. 4-Methyl-2-oxopentanoate + CoA + NAD+ <=> 3-Methylbutanoyl-CoA + CO2 + NADH + H+ (R01651, EC 1.2.1.25). Catalysed by 2-oxoisovalerate dehydrogenase E1 component subunit alpha: EKO05_0005597; 2-oxoisovalerate dehydrogenase E1 component subunit beta: EKO05_0010604; dihydrolipoyl dehydrogenase: EKO05_0000214; 2-oxoisovalerate dehydrogenase E2 component (dihydrolipoyl transacylase): EKO05_0001688.
  L-Alanine <=> Pyruvate. L-Alanine + Glyoxylate <=> Pyruvate + Glycine (R00369, EC 2.6.1.44). Catalysed by alanine-glyoxylate transaminase / serine-glyoxylate transaminase / serine-pyruvate transaminase: EKO05_0007473.
  Links 2-Oxo-5-methylthiopentanoic acid and Homomethionine. 2-Oxo-5-methylthiopentanoic acid + L-Amino acid <=> Homomethionine + 2-Oxo acid (R08622, EC 2.6.1.-). Catalysed by branched-chain amino acid aminotransferase: EKO05_0001478, EKO05_0007348, EKO05_0008407.
  Links 2-Oxo-6-methylthiohexanoic acid and Dihomomethionine. 2-Oxo-6-methylthiohexanoic acid + L-Amino acid <=> Dihomomethionine + 2-Oxo acid (R08626, EC 2.6.1.-). Catalysed by branched-chain amino acid aminotransferase: EKO05_0001478, EKO05_0007348, EKO05_0008407.

This pathway is 2-Oxocarboxylic acid metabolism - Ascochyta rabiei.
KEGG pathway arab01210
Class: Pathway map

2-Oxocarboxylic acids, also called 2-oxo acids and alpha-keto acids, are the most elementary set of metabolites that includes pyruvate (2-oxopropanoate), 2-oxobutanoate, oxaloacetate (2-oxosuccinate) and 2-oxoglutarate. This diagram illustrates the architecture of chain extension and modification reaction modules for 2-oxocarboxylic acids. The chain extension module RM001 is a tricarboxylic pathway where acetyl-CoA derived carbon is used to extend the chain length by one. The chain modification modules RM002 (including RM032) and RM033, together with a reductive amination step (RC00006 or RC00036), generate basic and branched-chain amino acids, respectively. The modification module RM030 is used in the biosynthesis of glucosinolates, a class of plant secondary metabolites, for conversion to oxime followed by addition of thio-glucose moiety. Furthermore, the chain extension from 2-oxoadipate to 2-oxosuberate is followed by coenzyme B biosynthesis in methonogenic archaea.

## Modules complete in this genome
  Valine/isoleucine biosynthesis, pyruvate => valine / 2-oxobutanoate => isoleucine (M00019)
  Ornithine biosynthesis, glutamate => ornithine (M00028)
  Citrate cycle, first carbon oxidation, oxaloacetate => 2-oxoglutarate (M00010)
  Citrate cycle, second carbon oxidation, 2-oxoglutarate => oxaloacetate (M00011)
  Lysine biosynthesis, 2-oxoglutarate => 2-oxoadipate (M00433)
  Leucine biosynthesis, 2-oxoisovalerate => 2-oxoisocaproate (M00432)
  Pyruvate oxidation, pyruvate => acetyl-CoA (M00307)
